One subsystem of AGORA2 Escherichia coli KTE26, a genome-scale metabolic model of Escherichia coli KTE26, version 2.01: 18 reactions and 33 genes.

1. N-Acetylneuraminate lyase, EC 4.1.3.3
   N-acetylneuraminate => N-acetyl-D-mannosamine + Pyruvate  (cytosol)
   Genes: (WEK_RS05450 or WEK_RS06915 or WP_000224714.1 or WP_001149834.1) or (WP_001149834.1 or WEK_RS05450 or WEK_RS06915 or WP_000224714.1)
   Rhea 23299; KEGG R01811; MetaNetX MNXR95296

2. N-Acetyl-D-Mannosamine Kinase, EC 2.7.1.60
   N-acetyl-D-mannosamine + ATP => N-acetyl-D-mannosamine 6-phosphate(2-) + ADP + H+  (cytosol)
   Genes: WEK_RS05465 or WP_000629094.1 or WP_000209040.1 or WEK_RS06920
   Rhea 25256; KEGG R02705; MetaNetX MNXR95805

3. N-acetylmannosamine 6-phosphate epimerase, EC 5.1.3.9
   N-acetyl-D-mannosamine 6-phosphate(2-) <=> N-acetyl-D-glucosamine 6-phosphate(2-)  (cytosol)
   Genes: WEK_RS05460
   MetaNetX MNXR81674

4. Phosphoacetylglucosamine Mutase, EC 5.4.2.3
   N-acetyl-D-glucosamine 6-phosphate(2-) <=> N-Acetyl-D-glucosamine 1-phosphate  (cytosol)
   Genes: WP_000816471.1 or WEK_RS22960 or WP_000090575.1
   MetaNetX MNXR95250

5. UDP-N-Acetylglucosamine Diphosphorylase, EC 2.7.7.23
   N-Acetyl-D-glucosamine 1-phosphate + H+ + UTP => Diphosphate + UDP-N-acetyl-alpha-D-glucosamine(2-)  (cytosol)
   Genes: 1169345.3.4507_5_4.peg
   MetaNetX MNXR105033

6. UDP-N-acetylglucosamine 2-epimerase, EC 5.1.3.14
   UDP-N-acetyl-alpha-D-glucosamine(2-) <=> UDP-N-acetyl-D-mannosamine  (cytosol)
   Genes: WEK_RS02545 or WP_001306792.1
   MetaNetX MNXR55976

7. UDP-N-acetyl-D-mannosamine oxidoreductase, EC 1.1.1.336
   H2O + 2 NAD+ + UDP-N-acetyl-D-mannosamine => 3 H+ + 2 NADH + UDP-N-acetyl-D-mannosaminouronate  (cytosol)
   Genes: WP_000006621.1 or WEK_RS02540
   MetaNetX MNXR55975

8. UDP-N-acetyl-D-glucosamine 2-epimerase (Hydrolysis), EC 3.2.1.183, 5.1.3.14, 5.1.3.7
   H2O + UDP-N-acetyl-alpha-D-glucosamine(2-) <=> N-acetyl-D-mannosamine + H+ + UDP  (cytosol)
   Genes: WEK_RS02545 or WP_001306792.1
   KEGG R00414; MetaNetX MNXR105025

9. N-Acetyl-D-mannosamine 6-phosphate hydrolase
   N-acetyl-D-mannosamine + phosphate <=> N-acetyl-D-mannosamine 6-phosphate(2-) + H2O  (cytosol)
   Genes: WP_001309561.1

10. UDP-N-Acetylglucosamine 4-Epimerase, EC 5.1.3.7
   UDP-N-acetyl-alpha-D-glucosamine(2-) <=> UDP-N-acetyl-D-galactosamine(2-)  (cytosol)
   Genes: WEK_RS18820 or (WEK_RS18820 or WP_001265443.1)
   MetaNetX MNXR55978

11. UDP-N-acetylglucosamine acyltransferase, EC 2.3.1.129
   (R)-3-Hydroxytetradecanoyl-[acyl-carrier protein] + UDP-N-acetyl-alpha-D-glucosamine(2-) <=> acyl carrier protein + UDP-3-O-(3-hydroxytetradecanoyl)-N-acetylglucosamine  (cytosol)
   Genes: WP_000565966.1 or WEK_RS21975
   MetaNetX MNXR38095

12. UDP-N-acetylglucosamine 1-carboxyvinyltransferase (EC 2.5.1.7)
   Phosphoenolpyruvate + UDP-N-acetyl-alpha-D-glucosamine(2-) <=> phosphate + UDP-N-acetyl-3-O-(1-carboxyvinyl)-D-glucosamine  (cytosol)
   Genes: WP_000357259.1 or WEK_RS05600
   MetaNetX MNXR55980

13. N-Acetylglucosamine-6-Phosphate Deacetylase, EC 3.5.1.25
   N-acetyl-D-glucosamine 6-phosphate(2-) + H2O => Acetate + D-Glucosamine 6-phosphate  (cytosol)
   Genes: WP_000271154.1 or WEK_RS19200 or WP_001309781.1
   Rhea 22939; KEGG R02059; MetaNetX MNXR95528

14. Glucosamine-6-Phosphate Deaminase, EC 3.5.99.6
   D-Glucosamine 6-phosphate + H2O => D-Fructose 6-phosphate + Ammonium  (cytosol)
   Genes: WEK_RS19195 or WP_001237072.1
   Rhea 12175; KEGG R00765; MetaNetX MNXR99905

15. Glutamine-Fructose-6-Phosphate Transaminase, EC 2.6.1.16
   D-Fructose 6-phosphate + L-glutamine => D-Glucosamine 6-phosphate + L-glutamate  (cytosol)
   Genes: 1169345.3.4506.peg
   MetaNetX MNXR100107

16. Hexosaminidase, EC 3.2.1.52
   N,N-diacetylchitobiose + H2O <=> 2 N-acetyl-D-glucosamine  (cytosol)
   Genes: WP_000529284.1
   MetaNetX MNXR5635

17. UDPglucosamine 4-epimerase
   UDP-glucosamine <=> UDP-galactosamine  (cytosol)
   Genes: WEK_RS18820 or WP_001265443.1

18. Hexokinase (D-Glucosamine:ATP), EC 2.7.1.1, 2.7.1.8
   ATP + D-Glucosamine => ADP + D-Glucosamine 6-phosphate + H+  (cytosol)
   Genes: WEK_RS11110 or WP_001208153.1
   Rhea 10951; KEGG R01961; MetaNetX MNXR100613

Subsystem: Aminosugar metabolism